Cardiolipin Biosynthesis CL(18:1(9Z)/22:5(7Z,10Z,13Z,16Z,19Z)/20:4(5Z,8Z,11Z,14Z)/22:5(4Z,7Z,10Z,13Z,16Z)) (SMP0071106, PW072122)

Organism: Mus musculus
Category: Metabolic
Propagated by homology from PW030087

Reactions
1. NADH + Dihydroxyacetone phosphate + Hydrogen Ion => NAD + Glycerol 3-phosphate; enzyme: Glycerol-3-phosphate dehydrogenase [NAD(+)], cytoplasmic (Gpd1)
2. Oleoyl-CoA + Glycerol 3-phosphate => Coenzyme A + LPA(18:1(9Z)/0:0); enzyme: Glycerol-3-phosphate acyltransferase 1, mitochondrial (Gpam)
3. Clupanodonoyl-CoA + LPA(18:1(9Z)/0:0) => Coenzyme A + PA(18:1(9Z)/22:5(7Z,10Z,13Z,16Z,19Z)); enzyme: 1-acyl-sn-glycerol-3-phosphate acyltransferase epsilon (Agpat5)
4. Transport: PA(18:1(9Z)/22:5(7Z,10Z,13Z,16Z,19Z)) [Mitochondrial Outer Membrane] => PA(18:1(9Z)/22:5(7Z,10Z,13Z,16Z,19Z)) [Mitochondrial Inner Membrane]
5. Cytidine triphosphate + PA(18:1(9Z)/22:5(7Z,10Z,13Z,16Z,19Z)) => CDP-DG(18:1(9Z)/22:5(7Z,10Z,13Z,16Z,19Z)) + Pyrophosphate; enzyme: Phosphatidate cytidylyltransferase 2 (Cds2); EC 2.7.7.41
6. CDP-DG(18:1(9Z)/22:5(7Z,10Z,13Z,16Z,19Z)) + Glycerol 3-phosphate => Cytidine monophosphate + PGP(18:1(9Z)/22:5(7Z,10Z,13Z,16Z,19Z)); enzyme: CDP-diacylglycerol--glycerol-3-phosphate 3-phosphatidyltransferase, mitochondrial (Pgs1); EC 2.7.8.5
7. Water + PGP(18:1(9Z)/22:5(7Z,10Z,13Z,16Z,19Z)) => PG(18:1(9Z)/22:5(7Z,10Z,13Z,16Z,19Z)) + Phosphate; enzyme: Phosphatidylglycerophosphatase and protein-tyrosine phosphatase 1 (Ptpmt1)
8. PG(18:1(9Z)/22:5(7Z,10Z,13Z,16Z,19Z)) + CDP-DG(20:4(5Z,8Z,11Z,14Z)/22:5(4Z,7Z,10Z,13Z,16Z)) => Cytidine monophosphate + CL(18:1(9Z)/22:5(7Z,10Z,13Z,16Z,19Z)/20:4(5Z,8Z,11Z,14Z)/22:5(4Z,7Z,10Z,13Z,16Z)); enzyme: Cardiolipin synthase (CMP-forming) (Crls1)

Linked pathways
Glycolysis via Dihydroxyacetone phosphate

Proteins
Glycerol-3-phosphate acyltransferase 1, mitochondrial (Gpam, Q61586); Phosphatidylglycerophosphatase and protein-tyrosine phosphatase 1 (Ptpmt1, Q66GT5); CDP-diacylglycerol--glycerol-3-phosphate 3-phosphatidyltransferase, mitochondrial (Pgs1, Q8BHF7); Phosphatidate cytidylyltransferase 2 (Cds2, Q99L43); 1-acyl-sn-glycerol-3-phosphate acyltransferase epsilon (Agpat5, Q9D1E8); Cardiolipin synthase (CMP-forming) (Crls1, Q80ZM8); Glycerol-3-phosphate dehydrogenase [NAD(+)], cytoplasmic (Gpd1, P13707)

Metabolites
CDP-DG(18:1(9Z)/22:5(7Z,10Z,13Z,16Z,19Z)); CDP-DG(20:4(5Z,8Z,11Z,14Z)/22:5(4Z,7Z,10Z,13Z,16Z)); CL(18:1(9Z)/22:5(7Z,10Z,13Z,16Z,19Z)/20:4(5Z,8Z,11Z,14Z)/22:5(4Z,7Z,10Z,13Z,16Z)); Clupanodonoyl-CoA; Coenzyme A; Cytidine monophosphate; Cytidine triphosphate; Dihydroxyacetone phosphate; Glycerol 3-phosphate; Hydrogen Ion; LPA(18:1(9Z)/0:0); NAD; NADH; Oleoyl-CoA; PA(18:1(9Z)/22:5(7Z,10Z,13Z,16Z,19Z)); PG(18:1(9Z)/22:5(7Z,10Z,13Z,16Z,19Z)); PGP(18:1(9Z)/22:5(7Z,10Z,13Z,16Z,19Z)); Phosphate; Pyrophosphate; Water

Description
Cardiolipin (CL) is an important component of the inner mitochondrial membrane where it constitutes about 20% of the total lipid composition. It is essential for the optimal function of numerous enzymes that are involved in mitochondrial energy metabolism (Wikipedia). Cardiolipin biosynthesis occurs mainly in the mitochondria, but there also exists an alternative synthesis route for CDP-diacylglycerol that takes place in the endoplasmic reticulum. This second route may supplement this pathway. All membrane-localized enzymes are coloured dark green in the image. First, dihydroxyacetone phosphate (or glycerone phosphate) from glycolysis is used by the cytosolic enzyme glycerol-3-phosphate dehydrogenase [NAD(+)] to synthesize sn-glycerol 3-phosphate. Second, the mitochondrial outer membrane enzyme glycerol-3-phosphate acyltransferase esterifies an acyl-group to the sn-1 position of sn-glycerol 3-phosphate to form 1-acyl-sn-glycerol 3-phosphate (lysophosphatidic acid or LPA). Third, the enzyme 1-acyl-sn-glycerol-3-phosphate acyltransferase converts LPA into phosphatidic acid (PA or 1,2-diacyl-sn-glycerol 3-phosphate) by esterifying an acyl-group to the sn-2 position of the glycerol backbone. PA is then transferred to the inner mitochondrial membrane to continue cardiolipin synthesis. Fourth, magnesium-dependent phosphatidate cytidylyltransferase catalyzes the conversion of PA into CDP-diacylglycerol. Fifth, CDP-diacylglycerol--glycerol-3-phosphate 3-phosphatidyltransferase synthesizes phosphatidylglycerophosphate (PGP). Sixth, phosphatidylglycerophosphatase and protein-tyrosine phosphatase dephosphorylates PGP to form phosphatidylglycerol (PG). Last, cardiolipin synthase catalyzes the synthesis of cardiolipin by transferring a phosphatidyl group from a second CDP-diacylglycerol to PG. It requires a divalent metal cation cofactor.

References
PMID 22409430